# Cardiolipin Biosynthesis CL(20:2(11Z,14Z)/20:2(11Z,14Z)/20:5(5Z,8Z,11Z,14Z,17Z)/22:5(7Z,10Z,13Z,16Z,19Z)) (SMP0246757)

Organism: Homo sapiens
Category: Metabolite Pathway / Metabolic

## Reactions among these elements
1. Dihydroxyacetone phosphate + NADH => Glycerol 3-phosphate + NAD; enzyme: Glycerol-3-phosphate dehydrogenase [NAD(+)], cytoplasmic (GPD1)
2. Eicosadienoyl-CoA + Glycerol 3-phosphate => Coenzyme A + LysoPA(20:2(11Z,14Z)/0:0); enzyme: Glycerol-3-phosphate acyltransferase (GPAM)
3. LysoPA(20:2(11Z,14Z)/0:0) + Eicosadienoyl-CoA => Coenzyme A + PA(20:2(11Z,14Z)/20:2(11Z,14Z)); enzyme: 1-Acyl-sn-glycerol-3-phosphate acyltransferase epsilon

## Proteins
Glycerol-3-phosphate dehydrogenase [NAD(+)], cytoplasmic (GPD1, P21695); 1-Acyl-sn-glycerol-3-phosphate acyltransferase epsilon (AGPAT5, Q9NUQ2); Phosphatidate cytidylyltransferase 2 (CDS2, O95674); CDP-diacylglycerol--glycerol-3-phosphate 3-phosphatidyltransferase, mitochondrial (PGS1, Q32NB8); Phosphatidylglycerophosphatase and protein-tyrosine phosphatase 1 (PTPMT1, Q8WUK0); Cardiolipin synthase (CRLS1, Q9UJA2); Glycerol-3-phosphate acyltransferase

## Genes in the diagram
GPAM

## Metabolites
Coenzyme A; Cytidine monophosphate; Cytidine triphosphate; Dihydroxyacetone phosphate; Eicosadienoyl-CoA; Glycerol 3-phosphate; Hydrogen Ion; LysoPA(20:2(11Z,14Z)/0:0); NAD; NADH; PA(20:2(11Z,14Z)/20:2(11Z,14Z)); PG(16:0/16:0); Phosphate; Pyrophosphate; Water

## Description
Cardiolipin (CL) is an important component of the inner mitochondrial membrane where it constitutes about 20% of the total lipid composition. It is essential for the optimal function of numerous enzymes that are involved in mitochondrial energy metabolism (Wikipedia). Cardiolipin biosynthesis occurs mainly in the mitochondria, but there also exists an alternative synthesis route for CDP-diacylglycerol that takes place in the endoplasmic reticulum. This second route may supplement this pathway. All membrane-localized enzymes are coloured dark green in the image. First, dihydroxyacetone phosphate (or glycerone phosphate) from glycolysis is used by the cytosolic enzyme glycerol-3-phosphate dehydrogenase [NAD(+)] to synthesize sn-glycerol 3-phosphate. Second, the mitochondrial outer membrane enzyme glycerol-3-phosphate acyltransferase esterifies an acyl-group to the sn-1 position of sn-glycerol 3-phosphate to form 1-acyl-sn-glycerol 3-phosphate (lysophosphatidic acid or LPA). Third, the enzyme 1-acyl-sn-glycerol-3-phosphate acyltransferase converts LPA into phosphatidic acid (PA or 1,2-diacyl-sn-glycerol 3-phosphate) by esterifying an acyl-group to the sn-2 position of the glycerol backbone. PA is then transferred to the inner mitochondrial membrane to continue cardiolipin synthesis. Fourth, magnesium-dependent phosphatidate cytidylyltransferase catalyzes the conversion of PA into CDP-diacylglycerol. Fifth, CDP-diacylglycerol--glycerol-3-phosphate 3-phosphatidyltransferase synthesizes phosphatidylglycerophosphate (PGP). Sixth, phosphatidylglycerophosphatase and protein-tyrosine phosphatase dephosphorylates PGP to form phosphatidylglycerol (PG). Last, cardiolipin synthase catalyzes the synthesis of cardiolipin by transferring a phosphatidyl group from a second CDP-diacylglycerol to PG. It requires a divalent metal cation cofactor.

## References
PMID 16678169, PMID 21173190, PMID 22409430, PMID 16460752, PMID 24549054, PMID 7772607, PMID 14702039, PMID 17974005